4_gapfilling_aucome (AuReMe/MeneVal): TCA cycle VIII (Chlamydia)
Organism: an organism or community that the file does not name
6 reactions and 30 genes.

1. 2-oxoglutarate dehydrogenase complex
   2-oxoglutarate + CoA + NAD+ → succinyl-CoA + CO2 + NADH  (cytosol)
   Genes: (c0803) or (c0804) or (c0145) or (c5032) or (c5035)

2. Succinyl-CoA synthetase
   succinate + CoA + ATP ⇌ succinyl-CoA + ADP + phosphate  (cytosol)
   Genes: (c0806) or (c0805) or (c5036) or (c5037) or (c5037 and c0806)

3. Aspartate aminotransferase
   L-aspartate + 2-oxoglutarate ⇌ oxaloacetate + L-glutamate  (cytosol)
   Genes: (c2831) or (c1070) or (c2916) or (c1863)

4. NAD-dependent malic enzyme
   (S)-malate + NAD+ ⇌ oxaloacetate + NADH + H+  (cytosol)
   Genes: (c2751) or (c0885) or (c4396) or (c1912) or (c3991)

5. Fumarate hydratase class II
   (S)-malate ⇌ H2O + fumarate  (cytosol)
   Genes: (c2003) or (c2004) or (c5127)

6. Succinate dehydrogenase flavoprotein subunit
   an electron-transfer quinone + succinate ⇌ an electron-transfer quinol + fumarate  (cytosol)
   Genes: (c5241) or (c5242) or (c0802) or (c0801) or (c0131) or (c0798) or (c5239) or (c0800) or (c5240)